Unassigned in Ralstonia pseudosolanacearum GMI1000
Subsystem of Draft network from ecol st, a genome-scale metabolic model of Ralstonia pseudosolanacearum GMI1000. It holds 21 reactions and 20 genes.
The model file names no subsystems; reactions are grouped by the subsystem or pathway that their identifiers have in BiGG, VMH, KEGG or MetaCyc, so a group may be only a fragment of its pathway.

- 2 Hydrogen peroxide → 2 H2O + O2 in the cytosol. catalase (EC 1.11.1.6), encoded by (RSp1581) or (RSc0775). Closed in the default model.
- applipoprotein + Phosphatidylglycerol (dihexadecanoyl, n-C16:0) → lipoprotein + 2-Acyl-sn-glycero-3-phosphoglycerol (n-C16:0) in the periplasm. apolipoprotein N-acyltransferase (phosphatidylglycerol, periplasm), encoded by RSc0527 and no_ortholog.
- periplasmic protein disulfide isomerase I (reduced) [periplasm] + Ubiquinone-8 [cytosol] → Ubiquinol-8 [cytosol] + periplasmic protein disulfide isomerase I (oxidized) [periplasm]. DsbA protein reoxidation reaction (aerobic), encoded by RSc1373 and RSc0285.
- periplasmic protein disulfide isomerase I (reduced) [periplasm] + Menaquinone 8 [cytosol] → Menaquinol 8 [cytosol] + periplasmic protein disulfide isomerase I (oxidized) [periplasm]. DsbA protein reoxidation reaction (anaerobic), encoded by RSc1373 and RSc0285.
- H2O + ATP → Phosphate + H+ + ADP in the cytosol. ATP maintenance requirement (EC 3.6.1.15, 3.6.1.3, 3.6.1.5), no gene assigned.
- Hydrogen peroxide + 2 Reduced glutathione → 2 H2O + Oxidized glutathione in the cytosol. glutathione peridoxase (EC 1.11.1.9), encoded by RSc2674.
- Reduced thioredoxin + fused thiol:disulfide interchange protein (oxidized) → fused thiol:disulfide interchange protein (reduced) + Oxidized thioredoxin in the cytosol. DsbD reductase, encoded by (RSc2990 and RSc1188) or (RSc2990 and no_ortholog).
- 2 H2O + Urate + O2 → Hydrogen peroxide + Allantoin + CO2 in the cytosol. uricase (EC 1.7.3.3), no gene assigned.
- Oxalureate + Phosphate → Carbamoyl phosphate + Oxamate in the cytosol. oxamate transcarbamoylase (EC 2.1.3.5), no gene assigned.
- H2O + CO2 ⇌ H+ + Bicarbonate in the cytosol. HCO3 equilibration reaction (EC 4.2.1.1), encoded by (no_ortholog) or (RSc0277).
- 2 flavodoxin semi oxidized + NADPH → H+ + 2 Flavodoxin reduced + NADP+ in the cytosol. flavodoxin reductase (NADPH), encoded by no_ortholog and RSc1305.
- glutaredoxin (oxidized) + 2 Reduced glutathione → glutaredoxin (reduced) + Oxidized glutathione in the cytosol. glutaredoxin reductase (EC 1.8.4.2), encoded by (RSc2904) or (no_ortholog) or (RSc0355).
- protein disulfide isomerase II (oxidized) + 2 Reduced glutathione → protein disulfide isomerase II (reduced) + Oxidized glutathione in the periplasm. DsbC:glutathione thiotransferase, encoded by RSc2892.
- applipoprotein + phosphatidylethanolamine (dihexadecanoyl, n-C16:0) → 2-Acyl-sn-glycero-3-phosphoethanolamine (n-C16:0) + lipoprotein in the periplasm. apolipoprotein N-acyltransferase (phosphatidylethanolamine, periplasm), encoded by RSc0527 and no_ortholog.
- Choline + NAD+ → NADH + Betaine aldehyde + H+ in the cytosol. choline dehydrogenase (EC 1.1.99.1), encoded by RSc3345.
- H2O + NAD+ + Betaine aldehyde → 2 H+ + NADH + Glycine betaine in the cytosol. betaine-aldehyde dehydrogenase (EC 1.2.1.8), encoded by RSp0890.
- H2O + Betaine aldehyde + NADP+ → NADPH + 2 H+ + Glycine betaine in the cytosol. betaine-aldehyde dehydrogenase (EC 1.2.1.8), encoded by RSp0890.
- 2 H+ + 2 Superoxide anion → O2 + Hydrogen peroxide in the periplasm. superoxide dismutase (EC 1.15.1.1), encoded by RSc2368. Closed in the default model.
- Phosphonate + H2O → Phosphate + H2 in the periplasm. Phosphonate hydrogenase (periplasm), encoded by RSc0098.
- 2 H+ + 2 Superoxide anion → O2 + Hydrogen peroxide in the cytosol. superoxide dismutase (EC 1.15.1.1), encoded by (RSc2526) or (no_ortholog). Closed in the default model.
- Hydrogen peroxide + Reduced thioredoxin → Oxidized thioredoxin + 2 H2O in the cytosol. hydrogen peroxide reductase (thioredoxin) (EC 1.11.1.15, 1.11.1.16), encoded by (RSc2674) or (RSc1317 and no_ortholog) or (RSc1317 and RSc1188).

Genes: RSp1581, RSc0775, RSc0527, no_ortholog, RSc1373, RSc0285, RSc2674, RSc2990, RSc1188, RSp0890, RSc0277, RSc1305, RSc2904, RSc0355, RSc2892, RSc3345, RSc2368, RSc0098, RSc2526, RSc1317